Glyoxylate and dicarboxylate metabolism in Escherichia coli P0301867 11
Subsystem of AGORA2 Escherichia coli P0301867 11, a genome-scale metabolic model of Escherichia coli P0301867 11, version 2.01. It holds 17 reactions and 25 genes.

1. Formate Dehydrogenase, EC 1.2.1.2
   Formate + NAD+ → CO2 + NADH  (cytosol)
   Genes: ECP030186711_RS08515 or (ECP030186711_RS08500 or ECP030186711_RS08505) or ECP030186711_RS08510 or ECP030186711_RS08650 or ECP030186711_RS21880 or ECP030186711_RS21870 or ECP030186711_RS21875 or ECP030186711_RS21890

2. Glycolaldehyde dehydrogenase, EC 1.2.1.21
   glycolaldehyde + H2O + NAD+ ⇌ glycolate + 2 H+ + NADH  (cytosol)
   Genes: ECP030186711_RS08200

3. Glycolate oxidase, EC 1.1.3.15
   glycolate + O2 → glyoxylate + Hydrogen peroxide  (cytosol)
   Genes: ECP030186711_RS16520 and unknown gene

4. glyoxalate carboligase, EC 4.1.1.47
   2 glyoxylate + H+ → 2-Hydroxy-3-oxopropanoate + CO2  (cytosol)
   Genes: ECP030186711_RS03195

5. hydroxypyruvate isomerase, EC 5.3.1.22
   3-hydroxypyruvate ⇌ 2-Hydroxy-3-oxopropanoate  (cytosol)
   Genes: ECP030186711_RS03200 or ECP030186711_RS15030

6. tartronate semialdehyde reductase irreversible
   2-Hydroxy-3-oxopropanoate + H+ + NADH → D-glycerate + NAD+  (cytosol)
   Genes: ECP030186711_RS17655 or ECP030186711_RS03205

7. tartronate semialdehyde reductase, NADP, EC 1.1.1.60
   2-Hydroxy-3-oxopropanoate + H+ + NADPH ⇌ D-glycerate + NADP+  (cytosol)
   Genes: ECP030186711_RS03205 or ECP030186711_RS17655

8. Glyoxylate synthase, reversible, EC 2.3.3.9
   CoA + H+ + L-malate ⇌ Acetyl-CoA + glyoxylate + H2O  (cytosol)
   Genes: 1116072.3.3271_45.peg or 1116072.3.4512_44.peg

9. Glycolate oxidase, EC 1.1.3.15
   glycolate + Ubiquinone-8 → glyoxylate + Ubiquinol-8  (cytosol)
   Genes: ECP030186711_RS16515 and ECP030186711_RS16510 and ECP030186711_RS16520

10. Glycolate oxidase, EC 1.1.3.15
   glycolate + Menaquinone 8 → glyoxylate + Menaquinol 8  (cytosol)
   Genes: ECP030186711_RS16515 and ECP030186711_RS16510 and ECP030186711_RS16520

11. Glycolate oxidase, EC 1.1.3.15
   2-Demethylmenaquinone 8 + glycolate → 2-Demethylmenaquinol 8 + glyoxylate  (cytosol)
   Genes: ECP030186711_RS16520 and ECP030186711_RS16510 and ECP030186711_RS16515

12. lacaldehyde reductase (S-propane-1,2-diol forming), EC 1.1.1.77
   H+ + (S)-lactaldehyde + NADH ⇌ (S)-propane-1,2-diol + NAD+  (cytosol)
   Genes: ECP030186711_RS15385

13. Phosphoglycolate Phosphatase, EC 3.1.3.18
   2-phosphonatoglycolate(3-) + H2O → glycolate + phosphate  (cytosol)
   Genes: ECP030186711_RS18955

14. (R,R)-tartrate carboxy-lyase (D-glycerate-forming), irreversible
   H+ + L-tartrate → CO2 + D-glycerate  (cytosol)
   Genes: ECP030186711_RS10260 and ECP030186711_RS10260

15. L(+)-tartrate dehydratase, EC 4.2.1.32
   L-tartrate → H2O + Oxaloacetate  (cytosol)
   Genes: ECP030186711_RS17350 or ECP030186711_RS17345

16. tartrate dehydrogenase, EC 1.1.1.93
   NAD+ + L-tartrate ⇌ H+ + NADH + Oxaloglycolate  (cytosol)
   Genes: ECP030186711_RS10260 and ECP030186711_RS10260

17. meso-Tartaric acid:NAD+ oxidoreductase, EC 1.1.1.93
   NAD+ + meso-Tartrate ⇌ H+ + NADH + Oxaloglycolate  (cytosol)
   Genes: ECP030186711_RS10260 and ECP030186711_RS10260